One subsystem of 2015_11_23_fitted_model (marichards/methanococcus), a genome-scale metabolic model of an organism or community that the file does not name: 6 reactions and 4 genes.

- D-Glucosamine1-phosphate + Acetyl-CoA → H+ + N-Acetyl-D-glucosamine1-phosphate + CoA in the cytosol. Acetyl-CoA:D-glucosamine-1-phosphate N-acetyltransferase (EC 2.3.1.157, 2.3.1.4), encoded by mmp1076 and mmp1076. KEGG R05332.
- N-Acetyl-D-glucosamine1-phosphate + UTP ⇌ PPi + UDP-N-acetylglucosamine in the cytosol. UTP:N-acetyl-alpha-D-glucosamine-1-phosphate uridylyltransferase (EC 2.7.7.23), encoded by mmp1076 and mmp1076. KEGG R00416.
- UDP-N-acetylglucosamine + Undecaprenyl-diphospho-N-acetylmuramoyl-L-alanyl-D-glutamyl-meso-2-6-diaminopimeloyl-D-alanyl-D-alanine → UDP + Undecaprenyl-diphospho-N-acetylmuramoyl--N-acetylglucosamine-L-ala-D-glu-meso-2-6-diaminopimeloyl-D-ala-D-ala in the cytosol. UDP-N-acetylglucosamine-N-acetylmuramyl-(pentapeptide)pyrophosphoryl-undecaprenol N-acetylglucosamine transferase (EC 2.4.1.227), encoded by mmp0403. KEGG R05032.
- ATP + NH3 + Undecaprenyl-diphospho-N-acetylmuramoyl--N-acetylglucosamine-L-ala-D-glu-meso-2-6-diaminopimeloyl-D-ala-D-ala → H+ + Phosphate + ADP + Undecaprenyl-diphospho-N-acetylmuramoyl-(N-acetylglucosamine)-L-alanyl-D-glutaminyl-meso-2,6-diaminopimeloyl-D-alanyl-D-alanine in the cytosol. Undecaprenyl-diphospho-N-acetylmuramoyl-(N-acetylglucosamine)- (EC 6.3.1.2), encoded by mmp1206.
- ATP + NH3 + Undecaprenyl-diphospho-N-acetylmuramoyl-(N-acetylglucosamine)-L-alanyl-gamma-D-glutamyl-L-lysyl-D-alanyl-D-alanine → H+ + Phosphate + ADP + Undecaprenyl-diphospho-N-acetylmuramoyl-(N-acetylglucosamine)-L-alanyl-D-isoglutaminyl-L-lysyl-D-alanyl-D-alanine in the cytosol. Undecaprenyl-diphospho-N-acetylmuramoyl-(N-acetylglucosamine)- (EC 6.3.1.2), encoded by mmp1206. KEGG R05030.
- Undecaprenylphosphate + UDP-N-acetylmuramoyl-L-alanyl-D-glutamyl-6-carboxy-L-lysyl-D-alanyl- D-alanine → UMP + Undecaprenyl-diphospho-N-acetylmuramoyl-L-alanyl-D-glutamyl-meso-2-6-diaminopimeloyl-D-alanyl-D-alanine in the cytosol. UDPMurAc(oyl-L-Ala-D-gamma-Glu-L-Lys-D-Ala-D-Ala):undecaprenyl- (EC 2.7.8.13), encoded by mmp1423. KEGG R05630.

Subsystem: Peptidoglycan Biosynthesis